sphingosine and sphingosine-1-phosphate metabolism in an organism or community that the file does not name
Subsystem of Bacteria_sp_5 (MetabioinfomicsLab/Sanguineti_2025_code), a genome-scale metabolic model of an organism or community that the file does not name. It holds 5 reactions and 2 genes.

reaction | equation | compartment | EC | gene rule | PMID
rxn00196_c0: 2,5-dioxopentanoate:NADP+ 5-oxidoreductase | H2O + NADP + 2,5-Dioxopentanoate <=> 2 H+ + NADPH + 2-Oxoglutarate | cytosol | 1.2.1.26 | mca_mca_bin_89263_contig_118634_1313_3 | -
rxn00653_c0: 3-aminopropanal:NAD+ oxidoreductase | 2 H+ + NADH + beta-Alanine <=> H2O + NAD + 3-Aminopropanal | cytosol | 1.2.1.19, 1.5.1.35 | mca_mca_bin_89263_contig_118634_1313_3 | -
rxn01782_c0: hexadecanal:NADP+ delta2-oxidoreductase | H+ + NADPH + 2-trans-Hexadecenal => NADP + Hexadecanal | cytosol | 1.3.1.27 | mca_mca_bin_89263_contig_179245_819_2888 | -
rxn01851_c0: 4-aminobutanal:NAD+ 1-oxidoreductase | H2O + NAD + 4-Aminobutanal => 2 H+ + NADH + GABA | cytosol | 1.2.1.19, 1.5.1.35 | mca_mca_bin_89263_contig_118634_1313_3 | -
rxn02350_c0: 4-Trimethylammoniobutanal:NAD+ 1-oxidoreductase | H2O + NAD + 4-Trimethylammoniobutanal <=> 2 H+ + NADH + gamma-butyrobetaine | cytosol | 1.2.1.47 | mca_mca_bin_89263_contig_118634_1313_3 | -

Genes: mca_mca_bin_89263_contig_118634_1313_3, mca_mca_bin_89263_contig_179245_819_2888